De Novo Triacylglycerol Biosynthesis TG(19:0/i-21:0/a-17:0) (SMP0109031, PW110074)

Organism: Bos taurus
Category: Metabolic
Propagated by homology from PW034430

Steps:
1. NADH + Dihydroxyacetone phosphate + Hydrogen Ion => NAD + Glycerol 3-phosphate; catalysed by Glycerol-3-phosphate dehydrogenase [NAD(+)], cytoplasmic (GPD1)
2. Nonadecanoyl-CoA + Glycerol 3-phosphate => Coenzyme A + LPA(19:0/0:0); catalysed by Dihydroxyacetone phosphate acyltransferase (GNPAT)
3. Transport: LPA(19:0/0:0) [Mitochondrial Outer Membrane] => LPA(19:0/0:0) [Endoplasmic Reticulum Membrane]
4. Isoheneicosanoyl-CoA + LPA(19:0/0:0) => Coenzyme A + PA(19:0/i-21:0); catalysed by 1-acyl-sn-glycerol-3-phosphate acyltransferase alpha (AGPAT1)
5. Water + PA(19:0/i-21:0) => DG(19:0/i-21:0/0:0) + Phosphate; catalysed by Lipin 1 (LPIN1)
6. Anteisoheptadecanoyl-CoA + DG(19:0/i-21:0/0:0) => Coenzyme A + TG(19:0/i-21:0/a-17:0); catalysed by Diacylglycerol O-acyltransferase 1 (DGAT1)

Linked pathways:
Glycolysis via Dihydroxyacetone phosphate

Proteins:
Glycerol-3-phosphate dehydrogenase [NAD(+)], cytoplasmic (GPD1, Q5EA88); Dihydroxyacetone phosphate acyltransferase (GNPAT, A4IF87); Lipin 1 (LPIN1, E1BPE8); Diacylglycerol O-acyltransferase 1 (DGAT1, Q8MK44); 1-acyl-sn-glycerol-3-phosphate acyltransferase alpha (AGPAT1, Q95JH2)

Metabolites:
Anteisoheptadecanoyl-CoA; Coenzyme A; DG(19:0/i-21:0/0:0); Dihydroxyacetone phosphate; Glycerol 3-phosphate; Hydrogen Ion; Isoheneicosanoyl-CoA; LPA(19:0/0:0); NAD; NADH; Nonadecanoyl-CoA; PA(19:0/i-21:0); Phosphate; TG(19:0/i-21:0/a-17:0); Water

Description:
A triglyceride (TG, triacylglycerol, TAG, or triacylglyceride) is an ester derived from glycerol and three fatty acids. Triglycerides are the main constituents of body fat in humans and other animals, as well as vegetable fat. They are also present in the blood to enable the bidirectional transference of adipose fat and blood glucose from the liver, and are a major component of human skin oils (Wikipedia). De novo biosynthesis of triglycerides is also known as the phosphatidic acid pathway, and it is mainly associated with the liver and adipose tissue. All membrane-localized enzymes are coloured dark green in the image. First, dihydroxyacetone phosphate (or glycerone phosphate) from glycolysis is used by the cytosolic enzyme glycerol-3-phosphate dehydrogenase [NAD(+)] to synthesize sn-glycerol 3-phosphate. Second, the mitochondrial outer membrane enzyme glycerol-3-phosphate acyltransferase esterifies an acyl-group to the sn-1 position of sn-glycerol 3-phosphate to form 1-acyl-sn-glycerol 3-phosphate (lysophosphatidic acid or LPA). The next three steps are localized to the endoplasmic reticulum membrane. The enzyme 1-acyl-sn-glycerol-3-phosphate acyltransferase converts LPA into phosphatidic acid (1,2-diacyl-sn-glycerol 3-phosphate) by esterifying an acyl-group to the sn-2 position of the glycerol backbone. Next, magnesium-dependent phosphatidate phosphatase catalyzes the conversion of phosphatidic acid into diacylglycerol. Last, the enzyme diacylglycerol O-acyltransferase synthesizes triacylglycerol from diacylglycerol and a fatty acyl-CoA.

References:
PMID 8944226